One subsystem of 1263763.3 (emmamglass/PATHGENN), a genome-scale metabolic model of Mycoplasmoides pneumoniae M1139: 4 reactions and 5 genes.
The model file names no subsystems; reactions are grouped by the subsystem or pathway that their identifiers have in BiGG, VMH, KEGG or MetaCyc, so a group may be only a fragment of its pathway.
The model names genes by KEGG entries, such as mgly:NCTC10194_00455. These are probably homologs, not this organism's own genes.

- 5-Amino-6--5-phosphoribitylaminouracil + H2O => Phosphate + 4--1-D-Ribitylamino-5-aminouracil in the cytosol. 5-amino-6-(5-phosphoribitylamino)uracil phosphatase (EC 3.1.3.-, 3.1.3.104), encoded by mgly:NCTC10194_00455 or clt:CM240_0372 or tap:GZ22_01095 or aaxa:NCTC10138_00731.
- Riboflavin + ATP <=> FMN + ADP in the cytosol. ATP:riboflavin 5'-phosphotransferase (EC 2.7.1.26), encoded by mpn:MPN158.
- ATP + FMN => FAD + PPi in the cytosol. ATP:FMN adenylyltransferase (EC 2.7.7.2), encoded by mpn:MPN158.
- H2O + H+ + Riboflavin => Ribitol + Lumichrome in the cytosol. Riboflavin hydrolase (EC 3.5.99.1), no gene assigned.

Genes: mgly:NCTC10194_00455, clt:CM240_0372, tap:GZ22_01095, aaxa:NCTC10138_00731, mpn:MPN158

Subsystem: Riboflavin metabolism